AGORA2 Streptococcus agalactiae GB00887: Vitamin B2 metabolism
Organism: Streptococcus agalactiae GB00887
13 reactions and 15 genes.

- D-ribulose 5-phosphate(2-) -> 3,4-dihydroxy-2-butanone 4-phosphate + Formate + H+ in the cytosol. 3,4-Dihydroxy-2-butanone-4-phosphate synthase (EC 4.1.99.12), encoded by 1154936.3.388_6.peg.
- 4-(1-D-Ribitylamino)-5-aminouracil + 3,4-dihydroxy-2-butanone 4-phosphate -> 6,7-Dimethyl-8-(1-D-ribityl)lumazine + 2 H2O + phosphate in the cytosol. riboflavin synthase (EC 2.5.1.9), encoded by 1154936.3.389_8.peg.
- 2 6,7-Dimethyl-8-(1-D-ribityl)lumazine -> 4-(1-D-Ribitylamino)-5-aminouracil + Riboflavin in the cytosol. riboflavin synthase (EC 2.5.1.9), encoded by 1154936.3.387_10.peg.
- ATP + Riboflavin -> ADP + FMN + H+ in the cytosol. Riboflavin Kinase (EC 2.7.1.26), encoded by 1154936.3.1122_19_17.peg.
- ATP + FMN + H+ -> FAD + Diphosphate in the cytosol. FMN Adenylyltransferase (EC 2.7.7.2), encoded by 1154936.3.1122_19_17.peg.
- FMN + H+ + NADH -> Reduced FMN + NAD+ in the cytosol. FMN reductase (EC 1.5.1.29), encoded by QOR44_RS05410 [WP_000673640.1] or QOR44_RS05405 [WP_000766628.1].
- 2,5-Diamino-6-(ribosylamino)-4-(3H)-pyrimidinone 5-phosphate + H2O + H+ -> 5-Amino-6-(5-phosphoribosylamino)uracil + Ammonium in the cytosol. diaminohydroxyphosphoribosylaminopryrimidine deaminase (25drapp) (EC 3.5.4.26), encoded by 1154936.3.386_2_5.peg.
- 5-Amino-6-(5-phosphoribosylamino)uracil + H+ + NADPH -> 5-Amino-6-(5-phosphoribitylamino)uracil + NADP+ in the cytosol. 5-amino-6-(5-phosphoribosylamino)uracil reductase (EC 1.1.1.193), encoded by 1154936.3.386_2_5.peg.
- 5-Amino-6-(5-phosphoribitylamino)uracil + H2O -> 4-(1-D-Ribitylamino)-5-aminouracil + phosphate in the cytosol. pyrimidine phosphatase (EC 3.1.3.-), no gene assigned.
- GTP + 3 H2O -> 2,5-Diamino-6-hydroxy-4-(5-phosphoribosylamino)-pyrimidine + Formate + 2 H+ + Diphosphate in the cytosol. GTP cyclohydrolase II (EC 3.5.4.25), encoded by 1154936.3.388_6.peg.
- 2,5-Diamino-6-hydroxy-4-(5-phosphoribosylamino)-pyrimidine + H2O + H+ -> 5-Amino-6-(5-phosphoribosylamino)uracil + Ammonium in the cytosol. diaminohydroxyphosphoribosylaminopyrimidine deaminase (EC 3.5.4.26), encoded by SAG0345_RS118475 and SAG0345_RS118475.
- ATP + GTP -> AMP + Guanosine 3-diphosphate 5-triphosphate + H+ in the cytosol. GTP diphosphokinase (EC 2.7.6.5), encoded by SAG0345_RS111155 or (WP_000449636.1 or WP_000061344.1 or QOR44_RS09180 [WP_000237872.1] or SAG0345_RS115285 or SAG0345_RS120240).
- H2O + NMN -> phosphate + N-Ribosylnicotinamide in the cytosol. 5-Nucleotidase (dTMP) (EC 3.1.3.35, 3.1.3.5, 3.1.3.89), encoded by SAG0345_RS120260.